Pathway: Mycolic acid biosynthesis - Gordonia sp. NB41Y
KEGG pathway gon00074
Organism: Gordonia sp. NB41Y (Prokaryotes > Bacteria > Actinomycetota > Gordonia)
Projected from a reference pathway through KEGG orthologs, so not all of it need apply to this organism.
Only part of this genome's gene assignments is listed here.
Class: Metabolism > Lipid metabolism

## Reactions
  Long-chain trans-2-enoyl-[acyl-carrier protein] => Long-chain acyl-[acyl-carrier protein]. Long-chain acyl-[acyl-carrier protein] + NAD+ <=> Long-chain trans-2-enoyl-[acyl-carrier protein] + NADH + H+ (R13261, EC 1.3.1.118). Catalysed by meromycolic acid enoyl-[acyl-carrier protein] reductase: inhA (Q9K23_01100).
  Very-long-chain trans-2-enoyl-[acyl-carrier protein] => Very-long-chain acyl-[acyl-carrier protein]. Very-long-chain acyl-[acyl-carrier protein] + NAD+ <=> Very-long-chain trans-2-enoyl-[acyl-carrier protein] + NADH + H+ (R13265, EC 1.3.1.118). Catalysed by meromycolic acid enoyl-[acyl-carrier protein] reductase: inhA.
  Ultra-long-chain mono-unsaturated trans-2-enoyl-[acyl-carrier protein] => Ultra-long-chain mono-unsaturated acyl-[acyl-carrier protein]. Ultra-long-chain mono-unsaturated acyl-[acyl-carrier protein] + NAD+ <=> Ultra-long-chain mono-unsaturated trans-2-enoyl-[acyl-carrier protein] + NADH + H+ (R13269, EC 1.3.1.118). Catalysed by meromycolic acid enoyl-[acyl-carrier protein] reductase: inhA.
  Ultra-long-chain di-unsaturated trans-2-enoyl-[acyl-carrier protein] => Ultra-long-chain di-unsaturated acyl-[acyl-carrier protein]. Ultra-long-chain di-unsaturated acyl-[acyl-carrier protein] + NAD+ <=> Ultra-long-chain di-unsaturated trans-2-enoyl-[acyl-carrier protein] + NADH + H+ (R13273, EC 1.3.1.118). Catalysed by meromycolic acid enoyl-[acyl-carrier protein] reductase: inhA.

## Other genes on the map
  pks13 (Q9K23_11195): polyketide synthase Pks13 [K12437]
